Cardiolipin Biosynthesis CL(16:0/17:0/19:0/25:0) (SMP0301854)

Organism: Mus musculus
Category: Metabolite Pathway / Metabolic

Summary:
Cardiolipin (CL) is an important component of the inner mitochondrial membrane where it constitutes about 20% of the total lipid composition. It is essential for the optimal function of numerous enzymes that are involved in mitochondrial energy metabolism (Wikipedia). Cardiolipin biosynthesis occurs mainly in the mitochondria, but there also exists an alternative synthesis route for CDP-diacylglycerol that takes place in the endoplasmic reticulum. This second route may supplement this pathway. All membrane-localized enzymes are coloured dark green in the image. First, dihydroxyacetone phosphate (or glycerone phosphate) from glycolysis is used by the cytosolic enzyme glycerol-3-phosphate dehydrogenase [NAD(+)] to synthesize sn-glycerol 3-phosphate. Second, the mitochondrial outer membrane enzyme glycerol-3-phosphate acyltransferase esterifies an acyl-group to the sn-1 position of sn-glycerol 3-phosphate to form 1-acyl-sn-glycerol 3-phosphate (lysophosphatidic acid or LPA). Third, the enzyme 1-acyl-sn-glycerol-3-phosphate acyltransferase converts LPA into phosphatidic acid (PA or 1,2-diacyl-sn-glycerol 3-phosphate) by esterifying an acyl-group to the sn-2 position of the glycerol backbone. PA is then transferred to the inner mitochondrial membrane to continue cardiolipin synthesis. Fourth, magnesium-dependent phosphatidate cytidylyltransferase catalyzes the conversion of PA into CDP-diacylglycerol. Fifth, CDP-diacylglycerol--glycerol-3-phosphate 3-phosphatidyltransferase synthesizes phosphatidylglycerophosphate (PGP). Sixth, phosphatidylglycerophosphatase and protein-tyrosine phosphatase dephosphorylates PGP to form phosphatidylglycerol (PG). Last, cardiolipin synthase catalyzes the synthesis of cardiolipin by transferring a phosphatidyl group from a second CDP-diacylglycerol to PG. It requires a divalent metal cation cofactor.

References:
PMID 3027100, PMID 3755721, PMID 3015943, PMID 1721057, PMID 16682971, PMID 16141072